One subsystem of AGORA2 Ruminococcaceae nov ERR2221184, a genome-scale metabolic model of Ruminococcaceae nov ERR2221184, version 2.01: 13 reactions.

- chorismate → 4-hydroxybenzoate + Pyruvate in the cytosol. Chorismate pyruvate lyase (EC 4.1.3.40), no gene assigned.
- 4-hydroxybenzoate + all-trans-Octaprenyl diphosphate → 3-Octaprenyl-4-hydroxybenzoate + Diphosphate in the cytosol. Hydroxybenzoate octaprenyltransferase (EC 2.5.1.39), no gene assigned.
- 3-Octaprenyl-4-hydroxybenzoate + H+ → 2-Octaprenylphenol + CO2 in the cytosol. Octaprenyl-hydroxybenzoate decarboxylase (EC 4.1.1.-), no gene assigned.
- 2-Octaprenylphenol + 2 ATP + 3 H2O + NAD+ → 2-Octaprenyl-6-hydroxyphenol + 2 ADP + 3 H+ + NADH + 2 phosphate in the cytosol. 2-Octaprenylphenol hydroxylase (anaerobic), no gene assigned.
- 2-Octaprenyl-6-hydroxyphenol + S-Adenosyl-L-methionine → 2-Octaprenyl-6-methoxyphenol + S-Adenosyl-L-homocysteine + H+ in the cytosol. 2-octaprenyl-6-hydroxyphenol methylase (EC 2.1.1.222, 2.1.1.64), no gene assigned.
- 2-Octaprenyl-6-methoxyphenol + 2 ATP + 3 H2O + NAD+ → 2-Octaprenyl-6-methoxy-1,4-benzoquinol + 2 ADP + 3 H+ + NADH + 2 phosphate in the cytosol. 2-octaprenyl-6-methoxyphenol hydroxylase (anaerobic) (EC 1.14.13.-), no gene assigned.
- 2-Octaprenyl-6-methoxy-1,4-benzoquinol + S-Adenosyl-L-methionine → 2-Octaprenyl-3-methyl-6-methoxy- 1,4-benzoquinol + S-Adenosyl-L-homocysteine + H+ in the cytosol. 2-Octaprenyl-6-methoxy-benzoquinol methylase (EC 2.1.1.201), no gene assigned.
- 2-Octaprenyl-3-methyl-6-methoxy- 1,4-benzoquinol + 2 ATP + 3 H2O + NAD+ → 2-Octaprenyl-3-methyl-5-hydroxy-6-methoxy-1,4-benzoquinol + 2 ADP + 3 H+ + NADH + 2 phosphate in the cytosol. 2-Octaprenyl-3-methyl-6-methoxy-1,4-benzoquinol hydroxylase (anaerobic) (EC 1.14.13.-), no gene assigned.
- 2-Octaprenyl-3-methyl-5-hydroxy-6-methoxy-1,4-benzoquinol + S-Adenosyl-L-methionine → S-Adenosyl-L-homocysteine + H+ + Ubiquinol-8 in the cytosol. 3-Dimethylubiquinonol 3-methyltransferase (EC 2.1.1.64), no gene assigned.
- S-Adenosyl-L-homocysteine + H+ + Menaquinone 7 → 2-Demethylmenaquinone 7 + S-Adenosyl-L-methionine in the cytosol. S-adenosylmethione:2-demthylmenaquinone methyltransferase (menaquinone 7), reversed (EC 2.1.1.163), no gene assigned.
- 2-Demethylmenaquinone 7 + CO2 + NADH + Diphosphate → 1,4-Dihydroxy-2-naphthoate + all-trans-Heptaprenyl diphosphate + NAD+ in the cytosol. 1,4-dihydroxy-2-naphthoate polyprenyltransferase (EC 2.5.1.74), no gene assigned.
- 1,4-Dihydroxy-2-naphthoate + H+ + all-trans-Octaprenyl diphosphate → 2-Demethylmenaquinol 8 + CO2 + Diphosphate in the cytosol. 1,4-dihydroxy-2-naphthoate octaprenyltransferase (EC 2.5.1.74), no gene assigned.
- 2-Demethylmenaquinol 8 + S-Adenosyl-L-methionine → S-Adenosyl-L-homocysteine + H+ + Menaquinol 8 in the cytosol. S-adenosylmethione:2-demthylmenaquinole methyltransferase (menaquinone 8) (EC 2.1.1.163), no gene assigned.

Subsystem: Ubiquinone and other terpenoid-quinone biosynthesis